Cell wall biosynthesis in Neisseria elongata subsp. glycolytica ATCC 29315
Subsystem of AGORA 1.03 Neisseria elongata subsp. glycolytica ATCC 29315, a genome-scale metabolic model of Neisseria elongata subsp. glycolytica ATCC 29315. It holds 25 reactions and 24 genes.

- CMP + 2 H+ + Plasmenylethanolamine ⇌ 1-Alkenyl-2-acylglycerol + CDP-ethanolamine(1-) in the cytosol. R07384, encoded by g.2182.peg.1901 or g.2182.peg.1135.
- Ethanolamine → acetaldehyde + Ammonium in the cytosol. Ethanolamine ammonia-lyase (EC 4.3.1.7), encoded by g.2182.peg.299.
- Ethanolamine + phosphate → (2-Aminoethyl)phosphonate + Hydrogen peroxide in the cytosol. Ethanolamine phosphorylase, encoded by g.2182.peg.2156.
- Acetyl-CoA + D-Glucosamine 1-phosphate → N-Acetyl-D-glucosamine 1-phosphate + CoA + H+ in the cytosol. glucosamine-1-phosphate N-acetyltransferase (EC 2.3.1.157, 2.3.1.4), encoded by 546263.3.peg.256.
- ATP + Ammonium + Undecaprenyl-diphospho-N-acetylmuramoyl-(N-acetylglucosamine)-L-alanyl-D-glutamyl-L-lysyl-D-alanyl-D-alanine → ADP + H+ + phosphate + Undecaprenyl-diphospho-N-acetylmuramoyl-(N-acetylglucosamine)-L-alanyl-D-glutaminyl-L-lysyl-D-alanyl-D-alanine in the cytosol. glutamine synthetase (uaaAgld) (EC 6.3.1.2), encoded by g.2182.peg.489.
- Glycerol 3-phosphate + fa6coa,Iso-C16:0 CoA Isohexadecanoyl-CoA ⇌ 1-hexadecanoyl-sn-glycerol 3-phosphate + CoA in the cytosol. Hexadecanoyl(palmitoyl)-glycerol-3-phosphate O-acyltransferase, encoded by (g.2182.peg.1185 or g.2182.peg.1806) and (g.2182.peg.1720 or g.2182.peg.1610).
- D-Glucosamine 1-phosphate ⇌ D-Glucosamine 6-phosphate in the cytosol. phosphoglucosamine mutase (EC 5.4.2.10), encoded by 546263.3.peg.1411 or 546263.3.peg.2332.
- Glycerol 3-phosphate + Stearoyl-CoA (n-C18:0CoA) → 1-octadecanoyl-sn-glycerol 3-phosphate + CoA in the cytosol. Stearoyl-glycerol-3-phosphate O-acyltransferase, encoded by (g.2182.peg.1806 or g.2182.peg.1185) and (g.2182.peg.1720 or g.2182.peg.1610).
- Glycerol 3-phosphate + Tetradecanoyl-CoA (n-C14:0CoA) ⇌ 1-tetradecanoyl-sn-glycerol 3-phosphate + CoA in the cytosol. Tetradecanoyl-CoA(myristoyl)-glycerol-3-phosphate O-acyltransferase, encoded by (g.2182.peg.1185 or g.2182.peg.1806) and (g.2182.peg.1610 or g.2182.peg.1720).
- dTDP-4-dehydro-6-deoxy-alpha-D-glucose(2-) → dTDP-4-dehydro-6-deoxy-L-mannose(2-) in the cytosol. DTDP-4-Dehydrorhamnose 3, 5-Epimerase (EC 5.1.3.13), encoded by g.2182.peg.2763.
- H+ + NADPH + UDP-N-acetyl-3-O-(1-carboxyvinyl)-D-glucosamine → NADP+ + UDP-N-acetylmuramate in the cytosol. UDP-N-acetylenolpyruvoylglucosamine reductase (EC 1.3.1.98), encoded by g.2182.peg.2745.
- L-alanine + ATP + UDP-N-acetylmuramate → ADP + H+ + phosphate + UDP-N-acetylmuramoyl-L-alanine in the cytosol. UDP-N-acetylmuramoyl-L-alanine synthetase (EC 6.3.2.8), encoded by g.2182.peg.1950.
- ATP + D-Glutamate + UDP-N-acetylmuramoyl-L-alanine → ADP + H+ + phosphate + UDP-N-acetylmuramoyl-L-alanyl-D-glutamate in the cytosol. UDP-N-acetylmuramoyl-L-alanyl-D-glutamate synthetase (EC 6.3.2.9), encoded by g.2182.peg.1456.
- meso-2,6-Diaminoheptanedioate + ATP + UDP-N-acetylmuramoyl-L-alanyl-D-glutamate → ADP + H+ + phosphate + UDP-N-acetylmuramoyl-L-alanyl-D-gamma-glutamyl-meso-2,6-diaminopimelate in the cytosol. UDP-N-acetylmuramoyl-L-alanyl-D-glutamyl-meso-2,6-diaminopimelate synthetase (EC 6.3.2.13), encoded by g.2182.peg.1929.
- D-Alanyl-D-alanine + ATP + UDP-N-acetylmuramoyl-L-alanyl-D-gamma-glutamyl-meso-2,6-diaminopimelate → ADP + H+ + phosphate + UDP-N-acetylmuramoyl-L-alanyl-D-glutamyl-meso-2,6-diaminopimeloyl-D-alanyl-D-alanine in the cytosol. UDP-N-acetylmuramoyl-L-alanyl-D-glutamyl-meso-2,6-diaminopimeloyl-D-alanyl-D-alanine synthetase (EC 6.3.2.10), encoded by g.2182.peg.1515.
- Undecaprenyl phosphate + UDP-N-acetylmuramoyl-L-alanyl-D-glutamyl-meso-2,6-diaminopimeloyl-D-alanyl-D-alanine → Undecaprenyl-diphospho-N-acetylmuramoyl-L-alanyl-D-glutamyl-meso-2,6-diaminopimeloyl-D-alanyl-D-alanine + UMP in the cytosol. phospho-N-acetylmuramoyl-pentapeptide-transferase (meso-2,6-diaminopimelate) (EC 2.7.8.13), encoded by g.2182.peg.1135 or g.2182.peg.1901.
- UDP-N-acetyl-alpha-D-glucosamine(2-) + Undecaprenyl-diphospho-N-acetylmuramoyl-L-alanyl-D-glutamyl-meso-2,6-diaminopimeloyl-D-alanyl-D-alanine → H+ + Undecaprenyl-diphospho-N-acetylmuramoyl-(N-acetylglucosamine)-L-ala-D-glu-meso-2,6-diaminopimeloyl-D-ala-D-ala + UDP in the cytosol. UDP-N-acetylglucosamine-N-acetylmuramyl-(pentapeptide)pyrophosphoryl-undecaprenol N-acetylglucosamine transferase (EC 2.4.1.227), encoded by g.2182.peg.1626.
- ATP + Ammonium + Undecaprenyl-diphospho-N-acetylmuramoyl-(N-acetylglucosamine)-L-ala-D-glu-meso-2,6-diaminopimeloyl-D-ala-D-ala → ADP + H+ + phosphate + Undecaprenyl-diphospho-N-acetylmuramoyl-(N-acetylglucosamine)-L-alanyl-D-glutaminyl-meso-2,6-diaminopimeloyl-D-alanyl-D-alanine in the cytosol. glutamine synthetase (uaagmda) (EC 6.3.1.2), encoded by g.2182.peg.489.
- Peptidoglycan polymer (n-1 subunits) + H+ + Undecaprenyl-diphospho-N-acetylmuramoyl-(N-acetylglucosamine)-L-ala-D-glu-meso-2,6-diaminopimeloyl-D-ala-D-ala → Peptidoglycan polymer (n subunits) + CO2 + Undecaprenyl diphosphate in the cytosol. Peptidoglycan subunit synthesis, encoded by g.2182.peg.1979.
- H2O + Undecaprenyl diphosphate → H+ + phosphate + Undecaprenyl phosphate in the cytosol. undecaprenyl-diphosphatase, encoded by g.2182.peg.527.
- UDP-N-acetylmuramoyl-L-alanyl-gamma-D-glutamyl-L-lysyl-D-alanyl-D-alanine + Undecaprenyl phosphate → Undecaprenyl-diphospho-N-acetylmuramoyl-L-alanyl-gamma-D-glutamyl-L-lysyl-D-alanyl-D-alanine + UMP in the cytosol. phospho-N-acetylmuramoyl-pentapeptide-transferase (gamma-glutamate) (EC 2.7.8.13), encoded by g.2182.peg.1901 or g.2182.peg.1135.
- Undecaprenyl-diphospho-N-acetylmuramoyl-L-alanyl-gamma-D-glutamyl-L-lysyl-D-alanyl-D-alanine + UDP-N-acetyl-alpha-D-glucosamine(2-) → H+ + Undecaprenyl-diphospho-N-acetylmuramoyl-(N-acetylglucosamine)-L-alanyl-gamma-D-glutamyl-L-lysyl-D-alanyl-D-alanine + UDP in the cytosol. UDP-N-acetylglucosamine-N-acetylmuramyl-(pentapeptide)pyrophosphoryl-undecaprenol N-acetylglucosamine transferase (EC 2.4.1.227), encoded by g.2182.peg.1626.
- ATP + Ammonium + Undecaprenyl-diphospho-N-acetylmuramoyl-(N-acetylglucosamine)-L-alanyl-gamma-D-glutamyl-L-lysyl-D-alanyl-D-alanine → ADP + H+ + phosphate + Undecaprenyl-diphospho-N-acetylmuramoyl-(N-acetylglucosamine)-L-alanyl-D-isoglutaminyl-L-lysyl-D-alanyl-D-alanine in the cytosol. glutamine synthetase (uaaGgla) (EC 6.3.1.2, 6.3.5.-), encoded by g.2182.peg.489.
- Farnesyl diphosphate + 8 Isopentenyl diphosphate → 8 Diphosphate + Undecaprenyl diphosphate in the cytosol. Undecaprenyl diphosphate synthase (EC 2.5.1, 2.5.1.31, 2.5.1.), encoded by g.2182.peg.1048 or g.2182.peg.1159.
- 2-Octaprenyl-6-methoxy-1,4-benzoquinone + S-Adenosyl-L-methionine → 2-Octaprenyl-3-methyl-6-methoxy-1,4-benzoquinone + S-Adenosyl-L-homocysteine + H+ in the cytosol. URFGTT (EC 2.1.1.163, 2.1.1.201), encoded by g.2182.peg.429.

Genes: g.2182.peg.1901, g.2182.peg.1135, g.2182.peg.299, g.2182.peg.2156, 546263.3.peg.256, g.2182.peg.489, g.2182.peg.1185, g.2182.peg.1806, g.2182.peg.1720, g.2182.peg.1610, g.2182.peg.1979, 546263.3.peg.1411, 546263.3.peg.2332, g.2182.peg.2763, g.2182.peg.1929, g.2182.peg.1626, g.2182.peg.1456, g.2182.peg.1950, g.2182.peg.2745, g.2182.peg.527, g.2182.peg.1048, g.2182.peg.1159, g.2182.peg.1515, g.2182.peg.429